1460650.0 (lanl/friendlyNets): Reactions with no subsystem (part 1 of 2)
Organism: Bacillus sp. JCM 19056
331 reactions and 248 genes.

reaction | equation | compartment | EC | gene rule | PMID
FACOAL160(ISO) | fa6 + ATP + CoA → AMP + fa6coa + PPi | cytosol | 6.2.1.3 | WP_176283453.1 or WP_245133884.1 or WP_007409202.1 or WP_077722021.1 or WP_176283351.1 or WP_063174392.1 | -
isohexadecanoyl-lipoteichoic acid synthesis (n=24), linked, unsubstituted | 24 CDPglycerol + Diglucosyl-1,2 diisohexadecanoylglycerol ⇌ Isohexadecanoyllipoteichoic acid (n=24), linked, unsubstituted + 24 CMP + 24 H+ | cytosol | 2.7.8.12 | WP_217904221.1 | -
isohexadecanoyl-lipoteichoic acid synthesis (n=24), unlinked, D-alanine substituted | 24 ATP + 24 D-Alanine + Isohexadecanoyllipoteichoic acid (n=24), linked, unsubstituted → Isohexadecanoyllipoteichoic acid (n=24), linked, D-alanine substituted + 24 PPi + 24 AMP + 48 H+ | cytosol | - | WP_077723027.1 | -
isohexadecanoyl-lipoteichoic acid synthesis (n=24), linked, glucose substituted | 24 UDP-glucose + Isohexadecanoyllipoteichoic acid (n=24), linked, unsubstituted ⇌ Isohexadecanoyllipoteichoic acid (n=24), linked, glucose substituted + 24 UDP | cytosol | 2.4.1.52 | WP_176283566.1 | -
isohexadecanoyl-lipoteichoic acid synthesis (n=24), linked, N-acetylglucosamine substituted | 24 UDP-N-acetylglucosamine + Isohexadecanoyllipoteichoic acid (n=24), linked, unsubstituted ⇌ Isohexadecanoyllipoteichoic acid (n=24), linked, N-acetyl-D-glucosamine + 24 UDP | cytosol | 2.7.8.- | WP_003151382.1 | -
(S,S)-Butane-2,3-diol:NAD+ oxidoreductase | (S,S)-2,3-Butanediol + NAD ⇌ (S)-Acetoin + NADH + H+ | cytosol | - | WP_003155800.1 | -
DNA replication | → DNA replication | cytosol | - | (WP_176283316.1 and WP_004392913.1 and (WP_003151249.1 or WP_004392979.1) and WP_176283465.1 and WP_007408085.1 and WP_007409428.1 and WP_077723123.1 and WP_003153447.1 and WP_176283314.1 and WP_077721681.1 and WP_007409427.1 and WP_007409909.1 and WP_070081815.1 and WP_176283082.1 and WP_003150701.1) or WP_003152996.1 | -
biomass | 0.0251172 Phosphatidylglycerol dioctadecanoyl + 0.0251172 Stearoylcardiolipin (B. subtilis) + 0.00309563 tcam + 0.00719528 Cl- + 0.0116907 dGTP + 0.00719528 S-Adenosyl-L-methionine + 0.409331 Glycine + 0.176189 L-Phenylalanine + RNA transcription + Protein biosynthesis + 0.00719528 Siroheme + 0.161028 L-Proline + 0.00719528 Calomide + 0.00719528 Mn2+ + 0.00719528 Tetrahydrofolate + 0.00719528 FAD + 0.0544956 L-Tryptophan + 0.0151845 TTP + 0.0424026 GTP + 0.00309563 glycerol teichoic acid (n=45), linked, unsubstituted + 0.11104 L-Tyrosine + 0.186842 L-Threonine + 0.00309563 Stearoyllipoteichoic acid (n=24), linked, unsubstituted + 0.267561 L-Alanine + 0.00719528 Sulfate + 0.0261242 CTP + 0.00309563 Stearoyllipoteichoic acid (n=24), linked, glucose substituted + 0.261005 L-Glutamine + 0.0251172 phosphatidylethanolamine dioctadecanoyl + 41.2914 ATP + 0.00719528 NADP + 0.056954 L-Cysteine + 0.00719528 Fe2+ + 0.00719528 BIOT + 0.193398 L-Arginine + 0.00719528 Heme + 0.00719528 Putrescine + 0.34746 L-Leucine + 0.00719528 UDP-N-acetylglucosamine + 0.00719528 CoA + 0.00719528 ACP + 0.00719528 Spermidine + 0.00309563 Stearoyllipoteichoic acid (n=24), linked, N-acetyl-D-glucosamine + 0.148326 L-Aspartate + 0.00719528 TPP + 0.00309563 glycerol teichoic acid (n=45), linked, D-ala substituted + 0.00719528 Mg + 0.00309563 Bactoprenyl diphosphate + 0.00719528 NAD + DNA replication + 0.261005 L-Glutamate + 0.00309563 Peptidoglycan polymer (n subunits) + 0.0151845 dATP + 0.00719528 FMN + 0.00719528 Ca2+ + 0.00719528 K+ + 0.216753 L-Serine + 0.00719528 GSH + 0.00719528 Zn2+ + 0.00719528 Menaquinone 8 + 0.307716 L-Valine + 0.148326 L-Asparagine + 41.257 H+ + 0.00309563 Stearoyllipoteichoic acid (n=24), linked, D-alanine substituted + 0.0819482 L-Histidine + 0.113498 L-Methionine + 0.0116907 dCTP + 0.00719528 Riboflavin + 0.270429 L-Isoleucine + 0.0282247 UTP + 0.00719528 5-Methyltetrahydrofolate + 0.00719528 fe3 + 0.323695 L-Lysine + 0.00719528 10-Formyltetrahydrofolate + 0.00309563 glycerol teichoic acid (n=45), linked, glucose substituted + 0.00719528 Ubiquinone-8 + 0.00719528 Co2+ + 0.00719528 Cu2+ + 0.00719528 Pyridoxal phosphate + 0.00719528 2-Demethylmenaquinone 8 → 0.00719528 Dimethylbenzimidazole + Biomass + 0.00719528 Cobinamide + 41.2498 Phosphate + 0.00719528 apo-ACP + 41.257 ADP + 0.0123825 Peptidoglycan polymer (n-1 subunits) + 45.354 H2O + 0.184897 PPi | cytosol | - | - | -
Teichoic acid (glucose substituted) export | Prenol-45n teichoic acid-glucose substituted + Peptidoglycan polymer (n-1 subunits) ⇌ glycerol teichoic acid (n=45), linked, glucose substituted + H+ + Undecaprenylphosphate | cytosol | 3.6.3.40 | WP_077722939.1 and WP_015240701.1 | -
Teichoic acid (unsubstituted) export | Prenol-45n teichoic acid + Peptidoglycan polymer (n-1 subunits) ⇌ glycerol teichoic acid (n=45), linked, unsubstituted + H+ + Undecaprenylphosphate | cytosol | 3.6.3.40 | WP_077722939.1 and WP_015240701.1 | -
Teichoic acid (D-alanine substituted) export | Prenol-45n teichoic acid-alanine substituted + Peptidoglycan polymer (n-1 subunits) ⇌ glycerol teichoic acid (n=45), linked, D-ala substituted + H+ + Undecaprenylphosphate | cytosol | 3.6.3.40 | WP_077722939.1 and WP_015240701.1 | -
Peptidoglycan subunit synthesis | Undecaprenyl-diphospho-N-acetylmuramoyl--N-acetylglucosamine-L-ala-D-glu-meso-2-6-diaminopimeloyl-D-ala-D-ala + Peptidoglycan polymer (n-1 subunits) ⇌ Bactoprenyl diphosphate + Peptidoglycan polymer (n subunits) | cytosol | - | WP_077722994.1 or WP_033574485.1 or WP_014305709.1 | -
aminopeptidase | gly-asp-L + H2O ⇌ Glycine + L-Aspartate | cytosol | 3.4.13.18 | WP_003155605.1 or WP_003156505.1 or WP_176283423.1 or WP_176283512.1 | -
Gly-Phe aminopeptidase | Gly-Phe + H2O ⇌ L-Phenylalanine + Glycine | cytosol | 3.4.11.2 | WP_003155605.1 or WP_003156505.1 or WP_176283423.1 or WP_176283512.1 | -
aminopeptidase | L-alanylglycine + H2O ⇌ L-Alanine + Glycine | cytosol | 3.4.13.18 | WP_003155605.1 or WP_003156505.1 or WP_176283423.1 or WP_176283512.1 | -
Gly-Try aminopeptidase | Gly-Tyr + H2O ⇌ L-Tyrosine + Glycine | cytosol | 3.4.11.2 | WP_003155605.1 or WP_003156505.1 or WP_176283423.1 or WP_176283512.1 | -
aminopeptidase | Gly-Gln + H2O ⇌ Glycine + L-Glutamine | cytosol | 3.4.13.18 | WP_003155605.1 or WP_003156505.1 or WP_176283423.1 or WP_176283512.1 | -
Gly-Cys aminopeptidase | Gly-Cys + H2O ⇌ Glycine + L-Cysteine | cytosol | 3.4.11.2 | WP_003155605.1 or WP_003156505.1 or WP_176283423.1 or WP_176283512.1 | -
methionyl aminopeptidase | gly-glu-L + H2O ⇌ L-Glutamate + Glycine | cytosol | - | WP_003155605.1 or WP_003156505.1 or WP_176283423.1 or WP_176283512.1 | -
10-Formyltetrahydrofolate:L-glutamate ligase (ADP-forming) | 10-Formyltetrahydrofolate + ATP + L-Glutamate → 10-Formyl-THF-L-glutamate + ADP + Phosphate + H+ | cytosol | 6.3.2.12, 6.3.2.17 | WP_077722653.1 and WP_077722653.1 | -
methionyl aminopeptidase | ala-L-glu-L + H2O ⇌ L-Glutamate + L-Alanine | cytosol | - | WP_003155605.1 or WP_003156505.1 or WP_176283423.1 or WP_176283512.1 | -
gamma-glutamyltranspeptidase family protein | L-Glutamate + H+ + L-3-Cyanoalanine → gamma-Glutamyl-3-aminopropiononitrile + H2O + CO2 | cytosol | 2.3.2.2 | WP_176283577.1 or WP_077722426.1 | -
methionyl aminopeptidase | ala-L-Thr-L + H2O ⇌ L-Threonine + L-Alanine | cytosol | - | WP_003155605.1 or WP_003156505.1 or WP_176283423.1 or WP_176283512.1 | -
aminopeptidase | Ala-Gln + H2O ⇌ L-Alanine + L-Glutamine | cytosol | 3.4.13.18 | WP_003155605.1 or WP_003156505.1 or WP_176283423.1 or WP_176283512.1 | -
aminopeptidase | ala-L-asp-L + H2O ⇌ L-Alanine + L-Aspartate | cytosol | 3.4.13.18 | WP_003155605.1 or WP_003156505.1 or WP_176283423.1 or WP_176283512.1 | -
aminopeptidase | Ala-His + H2O ⇌ L-Alanine + L-Histidine | cytosol | 3.4.13.18 | WP_003155605.1 or WP_003156505.1 or WP_176283423.1 or WP_176283512.1 | -
methionyl aminopeptidase | met-L-ala-L + H2O + H+ ⇌ L-Alanine + L-Methionine | cytosol | - | WP_003155605.1 or WP_003156505.1 or WP_176283423.1 or WP_176283512.1 | -
UDP-N-acetylmuramate-alanine ligase | ATP + L-Alanine + UDP-MurNAc → H2O + ADP + Phosphate + UDP-N-acetylmuramoyl-L-alanine | cytosol | - | - | -
L-methionine:thioredoxin-disulfide S-oxidoreductase [L-methionine (R)-S-oxide-forming] | H2O + L-Methionine + trdox ⇌ L-Methionine (R)-S-oxide + trdrd | cytosol | 1.8.4.14 | WP_007408037.1 | -
O3-acetyl-L-serine:thiosulfate 2-amino-2-carboxyethyltransferase (reducing, L-cysteine-forming) | H2S2O3 + trdrd + O-Acetyl-L-serine → Acetate + Sulfite + trdox + H+ + L-Cysteine | cytosol | 2.5.1.47, 2.5.1.49 | WP_176283480.1 or WP_004264603.1 | -
O-Succinyl-L-homoserine succinate-lyase (adding cysteine) | Succinate + H+ + Cystathionine ⇌ L-Cysteine + O-Succinyl-L-homoserine | cytosol | 2.5.1.48 | WP_052585709.1 | -
peptide-methionine:thioredoxin-disulfide S-oxidoreductase | Peptide-L-methionine + H2O + trdox ⇌ Peptide-L-methionine (R)-S-oxide + trdrd | cytosol | 1.8.4.12 | WP_007409536.1 | -
AMP,sulfite:thioredoxin-disulfide oxidoreductase(adenosine-5'-phosphosulfate-forming) | APS + trdrd → AMP + H+ + Sulfite + trdox | cytosol | 1.8.4.10 | WP_003154369.1 | -
hydrogen peroxide reductase (thioredoxin) | H2O2 + trdrd → 2 H2O + trdox | cytosol | 1.11.1.- | WP_003155466.1 | -
aminopeptidase | Gly-Met + H2O ⇌ Glycine + L-Methionine | cytosol | 3.4.13.18 | WP_003155605.1 or WP_003156505.1 or WP_176283423.1 or WP_176283512.1 | -
Gly-Leu aminopeptidase | Gly-Leu + H2O ⇌ Glycine + L-Leucine | cytosol | 3.4.11.2 | WP_003155605.1 or WP_003156505.1 or WP_176283423.1 or WP_176283512.1 | -
methionyl aminopeptidase | gly-asn-L + H2O ⇌ Glycine + L-Asparagine | cytosol | - | WP_003155605.1 or WP_003156505.1 or WP_176283423.1 or WP_176283512.1 | -
O-Succinylbenzoyl-CoA 1,4-dihydroxy-2-naphthoate-lyase | Succinylbenzoyl-CoA → CoA + 1-4-Dihydroxy-2-naphthoate | cytosol | 4.1.3.36 | WP_003152221.1 | -
Lysophospholipase L1 (2-acylglycerophosphoethanolamine, n-C16:1) (periplasm) | 1-Acyl-sn-glycero-3-phosphoethanolamine hexadec-9-enoyl + H2O ⇌ Glycerophosphoethanolamine + hexadecenoate + H+ | cytosol | 3.1.1.5 | WP_003152261.1 | -
Lysophospholipase L2 (2-acylglycerophosphoethanolamine, n-C12:0) | 2-Acyl-sn-glycero-3-phosphoethanolamine dodecanoyl + H2O ⇌ H+ + Glycerophosphoethanolamine + ddca | cytosol | 3.1.1.5 | WP_003152261.1 | -
Lysophospholipase L1 (2-acylglycerophosphoethanolamine, n-C18:1) (periplasm) | L-2-Lysophosphatidylethanolamine + H2O ⇌ H+ + Glycerophosphoethanolamine + octadecenoate | cytosol | 3.1.1.5 | WP_003152261.1 | -
Lysophospholipase L2 (2-acylglycerophosphoethanolamine, n-C16:0) | 2-Acyl-sn-glycero-3-phosphoethanolamine (n-C16:0) + H2O ⇌ Palmitate + H+ + Glycerophosphoethanolamine | cytosol | 3.1.1.5 | WP_003152261.1 | -
Lysophospholipase L1 (2-acylglycerophosphotidate, n-C16:0) (periplasm) | 1-hexadecanoyl-sn-glycerol 3-phosphate + H2O ⇌ 2 H+ + Glycerol-3-phosphate + Palmitate | cytosol | 3.1.1.5 | WP_003152261.1 | -
isopentadecanoyl-CDPdiacylglycerol:sn-glycerol-3-phosphate 3-phosphatidyltransferase | Glycerol-3-phosphate + CDP-1,2-diisopentadecanoylglycerol ⇌ Diisopentadecanoylphosphatidylglycerophosphate + CMP | cytosol | 2.7.8.5 | WP_003154147.1 | -
Lysophospholipase L2 (2-acylglycerophosphotidate, n-C12:0) | 2-dodecanoyl-sn-glycerol 3-phosphate + H2O ⇌ ddca + 2 H+ + Glycerol-3-phosphate | cytosol | 3.1.1.5 | WP_003152261.1 | -
Lysophospholipase L1 (2-acylglycerophosphotidate, n-C12:0) (periplasm) | 1-dodecanoyl-sn-glycerol 3-phosphate + H2O ⇌ H+ + Glycerol-3-phosphate + ddca | cytosol | 3.1.1.5 | WP_003152261.1 | -
Lysophospholipase L2 (2-acylglycerophosphotidate, n-C18:1) | 2-octadec-11-enoyl-sn-glycerol 3-phosphate + H2O ⇌ octadecenoate + 2 H+ + Glycerol-3-phosphate | cytosol | 3.1.1.5 | WP_003152261.1 | -
Lysophospholipase L1 (2-acylglycerophosphotidate, n-C18:1) (periplasm) | 1-octadec-11-enoyl-sn-glycerol 3-phosphate + H2O ⇌ 2 H+ + Glycerol-3-phosphate + octadecenoate | cytosol | 3.1.1.5 | WP_003152261.1 | -
anteisopentadecanoyl-CDPdiacylglycerol:sn-glycerol-3-phosphate 3-phosphatidyltransferase | Glycerol-3-phosphate + CDP-1,2-dianteisopentadecanoylglycerol ⇌ Dianteisopentadecanoylphosphatidylglycerophosphate + CMP | cytosol | 2.7.8.5 | WP_003154147.1 | -
Phosphatidylglycerol synthase (n-C16:0) | CDP-1,2-dihexadecanoylglycerol + Glycerol-3-phosphate ⇌ Phosphatidylglycerophosphate dihexadecanoyl + CMP | cytosol | 2.7.8.5 | WP_003154147.1 | -
Phosphatidylglycerol synthase (n-C18:1) | CDP-1,2-dioctadec-11-enoylglycerol + Glycerol-3-phosphate ⇌ Phosphatidylglycerophosphate dioctadec-11-enoyl + CMP | cytosol | 2.7.8.5 | WP_003154147.1 | -
Lysophospholipase L2 (2-acylglycerophosphotidate, n-C18:0) | 2-octadecanoyl-sn-glycerol 3-phosphate + H2O ⇌ ocdca + 2 H+ + Glycerol-3-phosphate | cytosol | 3.1.1.5 | WP_003152261.1 | -
Lysophospholipase L1 (2-acylglycerophosphotidate, n-C18:0) (periplasm) | 1-octadecanoyl-sn-glycerol 3-phosphate + H2O ⇌ H+ + Glycerol-3-phosphate + ocdca | cytosol | 3.1.1.5 | WP_003152261.1 | -
isohexadecanoyl-CDPdiacylglycerol:sn-glycerol-3-phosphate 3-phosphatidyltransferase | Glycerol-3-phosphate + CDP-1,2-diisohexadecanoylglycerol ⇌ Diisohexadecanoylphosphatidylglycerophosphate + CMP | cytosol | 2.7.8.5 | WP_003154147.1 | -
Lysophospholipase L2 (2-acylglycerophosphotidate, n-C16:1) | 2-hexadec-9-enoyl-sn-glycerol 3-phosphate + H2O ⇌ 2 H+ + Glycerol-3-phosphate + hexadecenoate | cytosol | 3.1.1.5 | WP_003152261.1 | -
glycerol-3-phosphate acyltransferase (C12:0) | Glycerol-3-phosphate + Dodecanoyl-ACP → ACP + 1-dodecanoyl-sn-glycerol 3-phosphate | cytosol | 2.3.1.15 | WP_003154310.1 | -
acyl-[acyl-carrier-protein] synthetase  (n-C16:1) | ATP + ACP + hexadecenoate → Hexadecenoyl-ACP + PPi + AMP + 2 H+ | cytosol | 6.2.1.20 | WP_003154310.1 | -
laurate-[acyl-carrier-protein] ligase | ATP + ddca + ACP → PPi + AMP + H+ + Dodecanoyl-ACP | cytosol | 6.2.1.20 | WP_003154310.1 | -
acyl-[acyl-carrier-protein] synthetase  (n-C14:1) | ATP + ACP + tetradecenoate → PPi + AMP + 2 H+ + Tetradecenoyl-ACP | cytosol | 6.2.1.20 | WP_003154310.1 | -
glycerol-3-phosphate acyltransferase (C14:1) | Tetradecenoyl-ACP + 2 H+ + Glycerol-3-phosphate → ACP + 1-tetradec-7-enoyl-sn-glycerol 3-phosphate | cytosol | 2.3.1.15 | WP_003154310.1 | -
Lysophospholipase L1 (2-acylglycerophosphotidate, n-C14:1) (periplasm) | 1-tetradec-7-enoyl-sn-glycerol 3-phosphate + H2O → tetradecenoate + 2 H+ + Glycerol-3-phosphate | cytosol | 3.1.1.5 | WP_003152261.1 | -
glycerol-3-phosphate dehydrogenase (menaquinone-8) | Glycerol-3-phosphate + Menaquinone 8 → Glycerone-phosphate + Menaquinol 8 | cytosol | 1.1.99.5 | WP_003155341.1 | -
Glycerone phosphate phosphohydrolase (alkaline optimum) | H2O + Glycerone-phosphate → Phosphate + Glycerone | cytosol | 3.1.3.1, 3.1.3.2 | WP_077721994.1 | -
fumarate reductase | Fumarate + Menaquinol 8 ⇌ Succinate + Menaquinone 8 | cytosol | 1.3.99.1 | WP_003152571.1 | -
fumarate reductase | Fumarate + 2-Demethylmenaquinol 8 ⇌ Succinate + 2-Demethylmenaquinone 8 | cytosol | 1.3.99.1 | WP_003152571.1 | -
quinone reductase | 2-Demethylmenaquinone 8 + NADH + H+ → NAD + 2-Demethylmenaquinol 8 | cytosol | 1.6.5.2, 1.6.5.3 | WP_007613539.1 or WP_003154907.1 or WP_176283513.1 | -
NADH dehydrogenase (menaquinone-8 & 0 protons) | Menaquinone 8 + NADH + H+ → Menaquinol 8 + NAD | cytosol | 1.6.5.3 | WP_007613539.1 or WP_003154907.1 or WP_176283513.1 | -
L-Lactate dehydrogenase (menaquinone) | L-Lactate + Menaquinone 8 → Pyruvate + Menaquinol 8 | cytosol | 1.1.2.3 | WP_176283103.1 | -
UTP:pyruvate 2-O-phosphotransferase | UTP + Pyruvate → UDP + Phosphoenolpyruvate + H+ | cytosol | 2.7.1.40 | WP_017418349.1 | -
CTP:pyruvate 2-O-phosphotransferase | Pyruvate + CTP → Phosphoenolpyruvate + H+ + CDP | cytosol | 2.7.1.40 | WP_017418349.1 | -
2-Acetolactate pyruvate-lyase (carboxylating) | Pyruvate + 2-Hydroxyethyl-ThPP → TPP + ALCTT | cytosol | 2.2.1.6 | - | -
(S)-2-Aceto-2-hydroxybutanoate pyruvate-lyase (carboxylating) | 2-Oxobutyrate + 2-Hydroxyethyl-ThPP ⇌ TPP + 2-Aceto-2-hydroxybutanoate | cytosol | 2.2.1.6 | WP_003152598.1 and WP_062623543.1 | -
Phosphatidylglycerol synthase (n-C18:0) | Glycerol-3-phosphate + CDP-1,2-dioctadecanoylglycerol ⇌ Phosphatidylglycerophosphate dioctadecanoyl + CMP | cytosol | 2.7.8.5 | WP_003154147.1 | -
phosphatidylglycerol phosphate phosphatase (n-C18:0) | H2O + Phosphatidylglycerophosphate dioctadecanoyl → Phosphate + H+ + Phosphatidylglycerol dioctadecanoyl | cytosol | 3.1.3.27 | - | -
stearoyl-cardiolipin synthase | 2 Phosphatidylglycerol dioctadecanoyl → Glycerol + Stearoylcardiolipin (B. subtilis) | cytosol | - | - | -
Lysophospholipase L2 (2-acylglycerophosphotidate, n-C16:0) | 2-hexadecanoyl-sn-glycerol 3-phosphate + H2O ⇌ 2 H+ + Glycerol-3-phosphate + Palmitate | cytosol | 3.1.1.5 | WP_003152261.1 | -
Phosphatidylglycerol synthase (n-C14:1) | Glycerol-3-phosphate + CDP-1,2-ditetradec-7-enoylglycerol ⇌ Phosphatidylglycerophosphate ditetradec-7-enoyl + CMP | cytosol | 2.7.8.5 | WP_003154147.1 | -
Lysophospholipase L2 (2-acylglycerophosphotidate, n-C14:0) | 2-tetradecanoyl-sn-glycerol 3-phosphate + H2O ⇌ 2 H+ + Glycerol-3-phosphate + Myristic acid | cytosol | 3.1.1.5 | WP_003152261.1 | -
Glycerophosphodiester phosphodiesterase (Glycerophosphoserine) | Glycerophosphoserine + H2O ⇌ L-Serine + H+ + Glycerol-3-phosphate | cytosol | 3.1.4.46 | WP_077722579.1 or WP_077722000.1 | -
isohexadecanoyl-CDPdiacylglycerol-serine O-phosphatidyltransferase | CDP-1,2-diisohexadecanoylglycerol + L-Serine → Diisohexadecanoylphosphatidylserine + CMP + 2 H+ | cytosol | 2.7.8.8 | WP_003156712.1 | -
isohexadecanoyl-phosphatidylserine decarboxylase | 2 H+ + Diisohexadecanoylphosphatidylserine → Diisohexadecanoylphosphatidylethanolamine + CO2 | cytosol | 4.1.1.65 | WP_015239079.1 | -
isotetradecanoyl-CDPdiacylglycerol-serine O-phosphatidyltransferase | CDP-1,2-diisotetradecanoylglycerol + L-Serine → Diisotetradecanoylphosphatidylserine + CMP + 2 H+ | cytosol | 2.7.8.8 | WP_003156712.1 | -
isotetradecanoyl-phosphatidylserine decarboxylase | 2 H+ + Diisotetradecanoylphosphatidylserine → Diisotetradecanoylphosphatidylethanolamine + CO2 | cytosol | 4.1.1.65 | WP_015239079.1 | -
L-Serine hydro-lyase (adding homocysteine) | L-Serine + Homocysteine ⇌ Cystathionine + H2O | cytosol | 4.2.1.22 | WP_077722632.1 | -
Cystathionine L-homocysteine-lyase (deaminating) | H2O + Cystathionine → NH3 + Pyruvate + Homocysteine | cytosol | 4.4.1.8 | WP_102422030.1 or WP_082997850.1 | -
Phosphatidylserine syntase (n-C14:0) | CDP-1,2-ditetradecanoylglycerol + L-Serine → phosphatidylserine ditetradecanoyl + CMP + 2 H+ | cytosol | 2.7.8.8 | WP_003156712.1 | -
Phosphatidylserine decarboxylase (n-C14:0) | 2 H+ + phosphatidylserine ditetradecanoyl → phosphatidylethanolamine ditetradecanoyl + CO2 | cytosol | 4.1.1.65 | WP_015239079.1 | -
Phosphatidylserine syntase (n-C16:1) | CDP-1,2-dihexadec-9-enoylglycerol + L-Serine → phosphatidylserine dihexadec-9-enoyl + CMP + 2 H+ | cytosol | 2.7.8.8 | WP_003156712.1 | -
Phosphatidylserine decarboxylase (n-C16:1) | 2 H+ + phosphatidylserine dihexadec-9-enoyl → phosphatidylethanolamine dihexadec-9enoyl + CO2 | cytosol | 4.1.1.65 | WP_015239079.1 | -
anteisopentadecanoyl-CDPdiacylglycerol-serine O-phosphatidyltransferase | CDP-1,2-dianteisopentadecanoylglycerol + L-Serine → Dianteisopentadecanoylphosphatidylserine + CMP + 2 H+ | cytosol | 2.7.8.8 | WP_003156712.1 | -
anteisopentadecanoyl-phosphatidylserine decarboxylase | 2 H+ + Dianteisopentadecanoylphosphatidylserine → Dianteisopentadecanoylphosphatidylethanolamine + CO2 | cytosol | 4.1.1.65 | WP_015239079.1 | -
anteisoheptadecanoyl-CDPdiacylglycerol-serine O-phosphatidyltransferase | CDP-1,2-dianteisoheptadecanoylglycerol + L-Serine → Dianteisoheptadecanoylphosphatidylserine + CMP + 2 H+ | cytosol | 2.7.8.8 | WP_003156712.1 | -
anteisoheptadecanoyl-phosphatidylserine decarboxylase | 2 H+ + Dianteisoheptadecanoylphosphatidylserine → Dianteisoheptadecanoylphosphatidylethanolamine + CO2 | cytosol | 4.1.1.65 | WP_015239079.1 | -
Phosphatidylserine syntase (n-C18:0) | L-Serine + CDP-1,2-dioctadecanoylglycerol → CMP + 2 H+ + phosphatidylserine dioctadecanoyl | cytosol | 2.7.8.8 | WP_003156712.1 | -
Phosphatidylserine decarboxylase (n-C18:0) | phosphatidylserine dioctadecanoyl + 2 H+ → phosphatidylethanolamine dioctadecanoyl + CO2 | cytosol | 4.1.1.65 | WP_015239079.1 | -
Phosphatidylserine syntase (n-C12:0) | L-Serine + CDP-1,2-didodecanoylglycerol → CMP + 2 H+ + phosphatidylserine didodecanoyl | cytosol | 2.7.8.8 | WP_003156712.1 | -
Phosphatidylserine decarboxylase (n-C12:0) | phosphatidylserine didodecanoyl + 2 H+ → phosphatidylethanolamine didodecanoyl + CO2 | cytosol | 4.1.1.65 | WP_015239079.1 | -
isopentadecanoyl-CDPdiacylglycerol-serine O-phosphatidyltransferase | L-Serine + CDP-1,2-diisopentadecanoylglycerol → CMP + 2 H+ + Diisopentadecanoylphosphatidylserine | cytosol | 2.7.8.8 | WP_003156712.1 | -
isopentadecanoyl-phosphatidylserine decarboxylase | Diisopentadecanoylphosphatidylserine + 2 H+ → Diisopentadecanoylphosphatidylethanolamine + CO2 | cytosol | 4.1.1.65 | WP_015239079.1 | -
isoheptadecanoyl-CDPdiacylglycerol-serine O-phosphatidyltransferase | CDP-1,2-diisoheptadecanoylglycerol + L-Serine → Diisoheptadecanoylphosphatidylserine + CMP + 2 H+ | cytosol | 2.7.8.8 | WP_003156712.1 | -
isoheptadecanoyl-phosphatidylserine decarboxylase | 2 H+ + Diisoheptadecanoylphosphatidylserine → Diisoheptadecanoylphosphatidylethanolamine + CO2 | cytosol | 4.1.1.65 | WP_015239079.1 | -
Phosphatidylserine syntase (n-C18:1) | L-Serine + CDP-1,2-dioctadec-11-enoylglycerol → phosphatidylserine dioctadec-11-enoyl + CMP + 2 H+ | cytosol | 2.7.8.8 | WP_003156712.1 | -
Phosphatidylserine decarboxylase (n-C18:1) | 2 H+ + phosphatidylserine dioctadec-11-enoyl → phosphatidylethanolamine dioctadec-11-enoyl + CO2 | cytosol | 4.1.1.65 | WP_015239079.1 | -
Phosphatidylserine syntase (n-C14:1) | L-Serine + CDP-1,2-ditetradec-7-enoylglycerol → CMP + 2 H+ + phosphatidylserine ditetradec-7-enoyl | cytosol | 2.7.8.8 | WP_003156712.1 | -
Phosphatidylserine decarboxylase (n-C14:1) | phosphatidylserine ditetradec-7-enoyl + 2 H+ → phosphatidylethanolamine ditetradec-7-enoyl + CO2 | cytosol | 4.1.1.65 | WP_015239079.1 | -
Phosphatidylserine syntase (n-C16:0) | L-Serine + CDP-1,2-dihexadecanoylglycerol → CMP + 2 H+ + phosphatidylserine dihexadecanoyl | cytosol | 2.7.8.8 | WP_003156712.1 | -
Phosphatidylserine decarboxylase (n-C16:0) | phosphatidylserine dihexadecanoyl + 2 H+ → phosphatidylethanolamine dihexadecanoyl + CO2 | cytosol | 4.1.1.65 | WP_015239079.1 | -
anteisoheptadecanoyl-CDPdiacylglycerol:sn-glycerol-3-phosphate 3-phosphatidyltransferase | Glycerol-3-phosphate + CDP-1,2-dianteisoheptadecanoylglycerol ⇌ Dianteisoheptadecanoylphosphatidylglycerophosphate + CMP | cytosol | 2.7.8.5 | WP_003154147.1 | -
Phosphatidylglycerol synthase (n-C14:0) | Glycerol-3-phosphate + CDP-1,2-ditetradecanoylglycerol ⇌ Phosphatidylglycerophosphate ditetradecanoyl + CMP | cytosol | 2.7.8.5 | WP_003154147.1 | -
isoheptadecanoyl-CDPdiacylglycerol:sn-glycerol-3-phosphate 3-phosphatidyltransferase | Glycerol-3-phosphate + CDP-1,2-diisoheptadecanoylglycerol ⇌ Diisoheptadecanoylphosphatidylglycerophosphate + CMP | cytosol | 2.7.8.5 | WP_003154147.1 | -
glycerol-3-phosphate acyltransferase (C16:0) | Palmitoyl-ACP + 2 H+ + Glycerol-3-phosphate → ACP + 1-hexadecanoyl-sn-glycerol 3-phosphate | cytosol | 2.3.1.15 | WP_003154310.1 | -
Lysophospholipase L1 (2-acylglycerophosphotidate, n-C16:1) (periplasm) | 1-hexadec-9-enoyl-sn-glycerol 3-phosphate + H2O ⇌ 2 H+ + Glycerol-3-phosphate + hexadecenoate | cytosol | 3.1.1.5 | WP_003152261.1 | -
isotetradecanoyl-CDPdiacylglycerol:sn-glycerol-3-phosphate 3-phosphatidyltransferase | Glycerol-3-phosphate + CDP-1,2-diisotetradecanoylglycerol ⇌ Diisotetradecanoylphosphatidylglycerophosphate + CMP | cytosol | 2.7.8.5 | WP_003154147.1 | -
Lysophospholipase L1 (2-acylglycerophosphotidate, n-C14:0) (periplasm) | 1-tetradecanoyl-sn-glycerol 3-phosphate + H2O ⇌ H+ + Glycerol-3-phosphate + Myristic acid | cytosol | 3.1.1.5 | WP_003152261.1 | -
Phosphatidylglycerol synthase (n-C12:0) | Glycerol-3-phosphate + CDP-1,2-didodecanoylglycerol ⇌ Phosphatidylglycerophosphate didodecanoyl + CMP | cytosol | 2.7.8.5 | WP_003154147.1 | -
Phosphatidylglycerol synthase (n-C16:1) | Glycerol-3-phosphate + CDP-1,2-dihexadec-9-enoylglycerol ⇌ Phosphatidylglycerophosphate dihexadec-9-enoyl + CMP | cytosol | 2.7.8.5 | WP_003154147.1 | -
Lysophospholipase L2 (2-acylglycerophosphoethanolamine, n-C14:0) | 2-Acyl-sn-glycero-3-phosphoethanolamine tetradecanoyl + H2O ⇌ Myristic acid + H+ + Glycerophosphoethanolamine | cytosol | 3.1.1.5 | WP_003152261.1 | -
Lysophospholipase L2 (2-acylglycerophosphoethanolamine, n-C18:1) | 2-Acyl-sn-glycero-3-phosphoethanolamine octadec-11-enoyl + H2O ⇌ H+ + Glycerophosphoethanolamine + octadecenoate | cytosol | 3.1.1.5 | WP_003152261.1 | -
Lysophospholipase L2 (2-acylglycerophosphoethanolamine, n-C18:0) | 2-Acyl-sn-glycero-3-phosphoethanolamine (n-C18:0) + H2O ⇌ H+ + Glycerophosphoethanolamine + ocdca | cytosol | 3.1.1.5 | WP_003152261.1 | -
Lysophospholipase L1 (2-acylglycerophosphoethanolamine, n-C14:0) (periplasm) | 1-Acyl-sn-glycero-3-phosphoethanolamine tetradecanoyl + H2O ⇌ H+ + Glycerophosphoethanolamine + Myristic acid | cytosol | 3.1.1.5 | WP_003152261.1 | -
Lysophospholipase L1 (2-acylglycerophosphoethanolamine, n-C12:0) (periplasm) | 1-Acyl-sn-glycero-3-phosphoethanolamine dodecanoyl + H2O ⇌ H+ + Glycerophosphoethanolamine + ddca | cytosol | 3.1.1.5 | WP_003152261.1 | -
Lysophospholipase L1 (2-acylglycerophosphoethanolamine, n-C16:0) (periplasm) | 1-Acyl-sn-glycero-3-phosphoethanolamine hexadecanoyl + H2O ⇌ H+ + Palmitate + Glycerophosphoethanolamine | cytosol | 3.1.1.5 | WP_003152261.1 | -
Lysophospholipase L1 (2-acylglycerophosphoglycerol, n-C16:0) (periplasm) | 1-Acyl-sn-glycero-3-phosphoglycerol hexadecanoyl + H2O ⇌ H+ + Palmitate + Glycerophosphoglycerol | cytosol | 3.1.1.5 | WP_003152261.1 | -
Lysophospholipase L2 (2-acylglycerophosphoglycerol, n-C16:0) | 2-Acyl-sn-glycero-3-phosphoglycerol hexadecanoyl + H2O ⇌ H+ + Palmitate + Glycerophosphoglycerol | cytosol | 3.1.1.5 | WP_003152261.1 | -
Glycerophosphodiester phosphodiesterase (Glycerophosphoglycerol) | Glycerophosphoglycerol + H2O → Glycerol + H+ + Glycerol-3-phosphate | cytosol | 3.1.4.46 | WP_077722579.1 or WP_077722000.1 | -
Lysophospholipase L1 (2-acylglycerophosphoglycerol, n-C16:1) (periplasm) | 1-Acyl-sn-glycero-3-phosphoglycerol hexadec-9-enoyl + H2O ⇌ H+ + Glycerophosphoglycerol + hexadecenoate | cytosol | 3.1.1.5 | WP_003152261.1 | -
Lysophospholipase L2 (2-acylglycerophosphoglycerol, n-C12:0) | 2-Acyl-sn-glycero-3-phosphoglycerol dodecanoyl + H2O ⇌ H+ + ddca + Glycerophosphoglycerol | cytosol | 3.1.1.5 | WP_003152261.1 | -
Lysophospholipase L1 (2-acylglycerophosphoglycerol, n-C12:0) (periplasm) | 1-Acyl-sn-glycero-3-phosphoglycerol dodecanoyl + H2O ⇌ H+ + ddca + Glycerophosphoglycerol | cytosol | 3.1.1.5 | WP_003152261.1 | -
Lysophospholipase L1 (2-acylglycerophosphoglycerol, n-C18:0) (periplasm) | 1-Acyl-sn-glycero-3-phosphoglycerol octadecanoyl + H2O ⇌ H+ + ocdca + Glycerophosphoglycerol | cytosol | 3.1.1.5 | WP_003152261.1 | -
Lysophospholipase L2 (2-acylglycerophosphoglycerol, n-C18:0) | 2-Acyl-sn-glycero-3-phosphoglycerol octadecanoyl + H2O ⇌ H+ + ocdca + Glycerophosphoglycerol | cytosol | 3.1.1.5 | WP_003152261.1 | -
Lysophospholipase L1 (2-acylglycerophosphoglycerol, n-C14:1) (periplasm) | 1-Acyl-sn-glycero-3-phosphoglycerol tetradec-7-enoyl + H2O ⇌ H+ + Glycerophosphoglycerol + tetradecenoate | cytosol | 3.1.1.5 | WP_003152261.1 | -
Lysophospholipase L2 (2-acylglycerophosphoglycerol, n-C14:0) | 2-Acyl-sn-glycero-3-phosphoglycerol tetradecanoyl + H2O ⇌ H+ + Glycerophosphoglycerol + Myristic acid | cytosol | 3.1.1.5 | WP_003152261.1 | -
Lysophospholipase L2 (2-acylglycerophosphoglycerol, n-C18:1) | 2-Acyl-sn-glycero-3-phosphoglycerol octadec-11-enoyl + H2O ⇌ H+ + Glycerophosphoglycerol + octadecenoate | cytosol | 3.1.1.5 | WP_003152261.1 | -
Lysophospholipase L1 (2-acylglycerophosphoglycerol, n-C14:0) (periplasm) | 1-Acyl-sn-glycero-3-phosphoglycerol tetradecanoyl + H2O ⇌ H+ + Glycerophosphoglycerol + Myristic acid | cytosol | 3.1.1.5 | WP_003152261.1 | -
Lysophospholipase L1 (2-acylglycerophosphoglycerol, n-C18:1) (periplasm) | 1-Acyl-sn-glycero-3-phosphoglycerol octadec-11-enoyl + H2O ⇌ H+ + Glycerophosphoglycerol + octadecenoate | cytosol | 3.1.1.5 | WP_003152261.1 | -
Lysophospholipase L2 (2-acylglycerophosphoglycerol, n-C16:1) | 2-Acyl-sn-glycero-3-phosphoglycerol hexadec-9-enoyl + H2O ⇌ H+ + Glycerophosphoglycerol + hexadecenoate | cytosol | 3.1.1.5 | WP_003152261.1 | -
fatty-acid--CoA ligase (hexadecenoate), peroxisomal | ATP + CoA + hexadecenoate → Hexadecenoyl-CoA + PPi + AMP | cytosol | - | WP_176283453.1 or WP_245133884.1 or WP_007409202.1 or WP_077722021.1 or WP_176283351.1 or WP_063174392.1 | -
Lysophospholipase L2 (2-acylglycerophosphoethanolamine, n-C16:1) | 2-Acyl-sn-glycero-3-phosphoethanolamine hexadec-9-enoyl + H2O ⇌ H+ + Glycerophosphoethanolamine + hexadecenoate | cytosol | 3.1.1.5 | WP_003152261.1 | -
Lysophospholipase L1 (2-acylglycerophosphoethanolamine, n-C14:1) (periplasm) | 1-Acyl-sn-glycero-3-phosphoethanolamine tetradec-7-enoyl + H2O ⇌ H+ + Glycerophosphoethanolamine + tetradecenoate | cytosol | 3.1.1.5 | WP_003152261.1 | -
fatty-acid--CoA ligase (octadecenoate) | ATP + CoA + octadecenoate → Octadecenoyl-CoA + PPi + AMP | cytosol | - | WP_176283453.1 or WP_245133884.1 or WP_007409202.1 or WP_077722021.1 or WP_176283351.1 or WP_063174392.1 | -
succinate dehyrdogenase | FADH2 + Ubiquinone-8 → FAD + H+ + Ubiquinol-8 | cytosol | - | WP_003152571.1 | -
15-methyl-trans-hexa-dec-2-enoyl-ACP:NAD+ oxidoreductase (A-specific) | 15-methyl-trans-hexa-dec-2-enoyl-ACP + NADH + H+ → 15-methyl-hexa-decanoyl-ACP + NAD | cytosol | 1.3.1.0 | WP_003155001.1 | -
Methyltransferase | S-Adenosyl-L-methionine + Tetrahydropteroyltri-L-glutamate → S-Adenosyl-homocysteine + 5-Methyltetrahydropteroyltri-L-glutamate + H+ | cytosol | 2.1.1.- | WP_176283286.1 | -
diacylglycerol kinase (n-C14:1) | 1,2-Diacyl-sn-glycerol ditetradec-7-enoyl + ATP → 1,2-ditetradec-7-enoyl-sn-glycerol 3-phosphate + ADP | cytosol | 2.7.1.107 | WP_003152974.1 | -
CDP-diacylglycerol synthetase (n-C14:1) | CTP + 1,2-ditetradec-7-enoyl-sn-glycerol 3-phosphate → CDP-1,2-ditetradec-7-enoylglycerol + PPi + H+ | cytosol | 2.7.7.41 | WP_146283526.1 | -
anteisoheptadecanoyl-Diacylglycerol kinase | 1,2-Dianteisoheptadecanoyl-sn-glycerol + ATP ⇌ 1,2-dianteisoheptadecanoyl-sn-glycerol 3-phosphate + ADP | cytosol | 2.7.1.107 | WP_003152974.1 | -
anteisoheptadecanoyl-phosphatidate cytidylyltransferase | CTP + 1,2-dianteisoheptadecanoyl-sn-glycerol 3-phosphate → PPi + H+ + CDP-1,2-dianteisoheptadecanoylglycerol | cytosol | 2.7.7.41 | WP_146283526.1 | -
FMNH2-dependent monooxygenase (sulfoacetate) | FMNH2 + Sulfoacetate + O2 → Glyoxalate + FMN + H2O + H+ + Sulfite | cytosol | - | WP_077721976.1 | -
aldehyde dehydrogenase (glyoxylate, NAD) | H2O + NAD + Glyoxalate ⇌ Oxalate + NADH + 2 H+ | cytosol | - | WP_077722702.1 or WP_004393206.1 or WP_176283185.1 or WP_176283370.1 | -
RXN-13329 | NH3 + Glyoxalate → H2O + Iminoglycine | cytosol | - | - | -
D-O-Phosphoserine phosphohydrolase | D-O-Phosphoserine + H2O → D-Serine + Phosphate | cytosol | 3.1.3.3 | WP_003156170.1 | -
13-methyl-3-oxo-tetra-decanoyl-ACP:NADP+ oxidoreductase | 13-methyl-3-oxo-tetra-decanoyl-ACP + NADPH + H+ ⇌ 13-methyl-3-hydroxy-tetra-decanoyl-ACP + NADP | cytosol | 1.1.1.0 | WP_017418688.1 | -
13-methyl-3-hydroxy-tetra-decanoyl-ACP hydro-lyase | 13-methyl-3-hydroxy-tetra-decanoyl-ACP ⇌ H2O + 13-methyl-trans-tetra-dec-2-enoyl-ACP | cytosol | 4.2.1.0 | WP_176283120.1 or WP_003151242.1 | -
13-methyl-trans-tetra-dec-2-enoyl-ACP:NAD+ oxidoreductase (A-specific) | 13-methyl-trans-tetra-dec-2-enoyl-ACP + NADH + H+ → 13-methyl-tetra-decanoyl-ACP + NAD | cytosol | 1.3.1.0 | WP_003155001.1 | -
8-methyl-3-oxo-nonanoyl-ACP:NADP+ oxidoreductase | 8-methyl-3-oxo-nonanoyl-ACP + NADPH + H+ ⇌ 8-methyl-3-hydroxy-nonanoyl-ACP + NADP | cytosol | 1.1.1.0 | WP_017418688.1 | -
NAD kinase (dTTP) | TTP + NAD → dTDP + NADP + H+ | cytosol | 2.7.1.23 | WP_003155018.1 | -
methionyl aminopeptidase | gly-pro-L + H2O → Glycine + L-Proline | cytosol | - | WP_003155605.1 or WP_003156505.1 or WP_176283423.1 or WP_176283512.1 | -
proline oxidase | L-Proline + Ubiquinone-8 → H+ + 1-Pyrroline-5-carboxylate + Ubiquinol-8 | cytosol | 1.5.1.2 | WP_024085770.1 or WP_087920787.1 | -
FACOAL150(anteiso) | fa4 + ATP + CoA → fa4coa + PPi + AMP | cytosol | 6.2.1.3 | WP_176283453.1 or WP_245133884.1 or WP_007409202.1 or WP_077722021.1 or WP_176283351.1 or WP_063174392.1 | -
N-Acetyl-D-glucosamine(anhydrous)N-Acetylmuramyl-tetrapeptide beta -1,4-N-acetylglucosaminidase | N-Acetyl-D-glucosamine(anhydrous)N-Acetylmuramyl-tetrapeptide + H2O ⇌ N-Acetyl-D-glucosamine + 1,6-anhydrous-N-Acetylmuramyl-tetrapeptide | cytosol | - | WP_176283091.1 | -
anhydrous-N-Acetylmuramyl-tetrapeptide amidase | H2O + 1,6-anhydrous-N-Acetylmuramyl-tetrapeptide ⇌ L-alanine-D-glutamate-meso-2,6-diaminoheptanedioate-D-alanine + 1,6-anhydrous-N-Acetylmuramate | cytosol | - | WP_077722093.1 or WP_025853067.1 or WP_172615018.1 or WP_003153193.1 or WP_024085195.1 | -
N-Acetyl-D-glucosamine(anhydrous)N-Acetylmuramyl-tetrapeptide amidase | H2O + N-Acetyl-D-glucosamine(anhydrous)N-Acetylmuramyl-tetrapeptide ⇌ L-alanine-D-glutamate-meso-2,6-diaminoheptanedioate-D-alanine + N-Acetyl-D-glucosamine(anhydrous)N-Acetylmuramic acid | cytosol | - | WP_077722093.1 or WP_025853067.1 or WP_172615018.1 or WP_003153193.1 or WP_024085195.1 | -
N-Acetyl-D-glucosamine(anhydrous)N-Acetylmuramyl-tripeptide amidase | N-Acetyl-D-glucosamine(anhydrous)N-Acetylmuramyl-tripeptide + H2O ⇌ L-alanine-D-glutamate-meso-2,6-diaminoheptanedioate + N-Acetyl-D-glucosamine(anhydrous)N-Acetylmuramic acid | cytosol | - | WP_077722093.1 or WP_025853067.1 or WP_172615018.1 or WP_003153193.1 or WP_024085195.1 | -
anhydrous-N-Acetylmuramyl-tripeptide amidase | 1,6-anhydrous-N-Acetylmuramyl-tripeptide + H2O ⇌ 1,6-anhydrous-N-Acetylmuramate + L-alanine-D-glutamate-meso-2,6-diaminoheptanedioate | cytosol | - | WP_077722093.1 or WP_025853067.1 or WP_172615018.1 or WP_003153193.1 or WP_024085195.1 | -
lactate oxidation | L-Lactate + Ubiquinone-8 → Pyruvate + Ubiquinol-8 | cytosol | 1.1.2.3 | WP_176283103.1 | -
isopentadecanoyl-Diacylglycerol kinase | 1,2-Diisopentadecanoyl-sn-glycerol + ATP ⇌ 1,2-diisopentadecanoyl-sn-glycerol 3-phosphate + ADP | cytosol | 2.7.1.107 | WP_003152974.1 | -
isopentadecanoyl-phosphatidate cytidylyltransferase | CTP + 1,2-diisopentadecanoyl-sn-glycerol 3-phosphate → PPi + H+ + CDP-1,2-diisopentadecanoylglycerol | cytosol | 2.7.7.41 | WP_146283526.1 | -